Organism: Mus musculus
Category: Metabolic
Propagated by homology from PW042131

Description:
A triglyceride (TG, triacylglycerol, TAG, or triacylglyceride) is an ester derived from glycerol and three fatty acids. Triglycerides are the main constituents of body fat in humans and other animals, as well as vegetable fat. They are also present in the blood to enable the bidirectional transference of adipose fat and blood glucose from the liver, and are a major component of human skin oils. (Wikipedia) De novo biosynthesis of triglycerides is also known as the phosphatidic acid pathway, and it is mainly associated with the liver and adipose tissue. All membrane-localized enzymes are coloured dark green in the image. First, dihydroxyacetone phosphate (or glycerone phosphate) from glycolysis is used by the cytosolic enzyme glycerol-3-phosphate dehydrogenase [NAD(+)] to synthesize sn-glycerol 3-phosphate. Second, the mitochondrial outer membrane enzyme glycerol-3-phosphate acyltransferase esterifies an acyl-group to the sn-1 position of sn-glycerol 3-phosphate to form 1-acyl-sn-glycerol 3-phosphate (lysophosphatidic acid or LPA). The next three steps are localized to the endoplasmic reticulum membrane. The enzyme 1-acyl-sn-glycerol-3-phosphate acyltransferase converts LPA into phosphatidic acid (1,2-diacyl-sn-glycerol 3-phosphate) by esterifying an acyl-group to the sn-2 position of the glycerol backbone. Next, magnesium-dependent phosphatidate phosphatase catalyzes the conversion of phosphatidic acid into diacylglycerol. Last, the enzyme diacylglycerol O-acyltransferase synthesizes triacylglycerol from diacylglycerol and a fatty acyl-CoA.

Reactions among these elements:
1. Dihydroxyacetone phosphate + NADH => Glycerol 3-phosphate + NAD; catalyst: Glycerol-3-phosphate dehydrogenase [NAD(+)], cytoplasmic (Gpd1)
2. Isoheneicosanoyl-CoA + Glycerol 3-phosphate => Coenzyme A + LysoPA(i-21:0/0:0); catalyst: Glycerol-3-phosphate acyltransferase (Gpam)
3. LysoPA(i-21:0/0:0) + Anteisopentacosanoyl-CoA => Coenzyme A + PA(i-21:0/a-25:0); catalyst: 1-Acyl-sn-glycerol-3-phosphate acyltransferase
4. PA(i-21:0/a-25:0) + Water => DG(i-21:0/a-25:0/0:0) + Phosphate; catalyst: Phosphatidate phosphatase
5. DG(i-21:0/a-25:0/0:0) + Isoeicosanoyl-CoA => TG(i-21:0/a-25:0/i-20:0) + Coenzyme A; catalyst: Diacylglycerol O-acyltransferase

Proteins:
Glycerol-3-phosphate dehydrogenase [NAD(+)], cytoplasmic (Gpd1, P13707)

Metabolites:
Anteisopentacosanoyl-CoA; Coenzyme A; DG(i-21:0/a-25:0/0:0); Dihydroxyacetone phosphate; Glycerol 3-phosphate; Hydrogen Ion; Isoeicosanoyl-CoA; Isoheneicosanoyl-CoA; LysoPA(i-21:0/0:0); NAD; NADH; PA(i-21:0/a-25:0); Phosphate; TG(i-21:0/a-25:0/i-20:0); Water

Pathway: De Novo Triacylglycerol Biosynthesis TG(i-21:0/a-25:0/i-20:0) (PW150129)